Fatty acid synthesis in an organism or community that the file does not name
Subsystem of 1208_or_mb1_mdr_rdr_dp_mb2_lib_bz_fix (JorgeAEP/JorgeEspejel_MasterThesis), a genome-scale metabolic model of an organism or community that the file does not name. It holds 9 reactions and 2 genes.
The model file names no subsystems; reactions are grouped by the subsystem or pathway that their identifiers have in BiGG, VMH, KEGG or MetaCyc, so a group may be only a fragment of its pathway.

1. B-ketoacyl synthetase (Iso-C14:0), EC 2.3.1.41
   14 H+ + Isobutyryl-CoA + 5 Malonyl CoA + 10 NADPH => 5 CO2 + 6 CoA + Fatty acid (Iso-C14:0) + 4 H2O + 10 NADP+  (cytosol)
   Genes: GJPKOK_00811 or (GJPKOK_00811 and GJPKOK_02160)
   MetaNetX MNXR100907

2. B-ketoacyl synthetase (Iso-C17:0), EC 2.3.1.41
   17 H+ + Isovaleryl-CoA + 6 Malonyl CoA + 12 NADPH => 6 CO2 + 7 CoA + Fatty acid (Iso-C17:0) + 5 H2O + 12 NADP+  (cytosol)
   Genes: GJPKOK_00811 or (GJPKOK_00811 and GJPKOK_02160)
   MetaNetX MNXR100909

3. B-ketoacyl synthetase (Anteiso-C17:0), EC 2.3.1.41
   2-Methylbutanoyl-CoA + 17 H+ + 6 Malonyl CoA + 12 NADPH => 6 CO2 + 7 CoA + Fatty acid (Anteiso-C17:0) + 5 H2O + 12 NADP+  (cytosol)
   Genes: GJPKOK_00811 or (GJPKOK_00811 and GJPKOK_02160)
   MetaNetX MNXR100910

4. B-ketoacyl synthetase (octadecanoate), EC 2.3.1.41
   Acetyl-CoA + 23 H+ + 8 Malonyl CoA + 16 NADPH => 8 CO2 + 9 CoA + 7 H2O + 16 NADP+ + Octadecanoate (n-C18:0)  (cytosol)
   Genes: GJPKOK_00811 or (GJPKOK_00811 and GJPKOK_02160)
   MetaNetX MNXR100911

5. B-ketoacyl synthetase (n-C18:1)
   Acetyl-CoA + 22 H+ + 8 Malonyl CoA + 15 NADPH => 8 CO2 + 9 CoA + 7 H2O + 15 NADP+ + Octadecenoate (n-C18:1)  (cytosol)
   Genes: GJPKOK_00811 or (GJPKOK_00811 and GJPKOK_02160)
   MetaNetX MNXR100915

6. B-ketoacyl synthetase (Iso-C15:0), EC 2.3.1.41
   14 H+ + Isovaleryl-CoA + 5 Malonyl CoA + 10 NADPH => 5 CO2 + 6 CoA + Fatty acid (Iso-C15:0) + 4 H2O + 10 NADP+  (cytosol)
   Genes: GJPKOK_00811 or (GJPKOK_00811 and GJPKOK_02160)
   MetaNetX MNXR100919

7. B-ketoacyl synthetase (Anteiso-C15:0), EC 2.3.1.41
   2-Methylbutanoyl-CoA + 14 H+ + 5 Malonyl CoA + 10 NADPH => 5 CO2 + 6 CoA + Fatty acid (Anteiso-C15:0) + 4 H2O + 10 NADP+  (cytosol)
   Genes: GJPKOK_00811 or (GJPKOK_00811 and GJPKOK_02160)
   MetaNetX MNXR100920

8. B-ketoacyl synthetase (Iso-C16:0), EC 2.3.1.41
   17 H+ + Isobutyryl-CoA + 6 Malonyl CoA + 12 NADPH => 6 CO2 + 7 CoA + Fatty acid (iso-C16:0) + 5 H2O + 12 NADP+  (cytosol)
   Genes: GJPKOK_00811 or (GJPKOK_00811 and GJPKOK_02160)
   MetaNetX MNXR100922

9. B-ketoacyl synthetase (n-C16:1)
   Acetyl-CoA + 19 H+ + 7 Malonyl CoA + 13 NADPH => 7 CO2 + 8 CoA + 6 H2O + Hexadecenoate (n-C16:1) + 13 NADP+  (cytosol)
   Genes: GJPKOK_00811 or (GJPKOK_00811 and GJPKOK_02160)
   MetaNetX MNXR100923